One subsystem of D2M02 (sirno/niche_expansion_data), a genome-scale metabolic model of an organism or community that the file does not name: 5 reactions and 2 genes.
The model file names no subsystems; reactions are grouped by the subsystem or pathway that their identifiers have in BiGG, VMH, KEGG or MetaCyc, so a group may be only a fragment of its pathway.

reaction | equation | compartment | EC | gene rule | PMID
Quinon:iron(III) oxidoreductase | 2 Fe3+ [extracellular space] + Ubiquinol [cytosol] -> 2 Fe2+ [extracellular space] + 2 H+ [extracellular space] + Ubiquinone [cytosol] | several | - | - | -
Cytochrome-c oxidase (2 protons translocated) periplasm | 4 H+ [cytosol] + 0.5 O2 [cytosol] + 2 Ferrocytochrome C [cytosol] -> H2O [cytosol] + 2 H+ [periplasm] + 2 Ferricytochrome c [cytosol] | several | 1.9.3.1 | - | -
Periplasmic Cytochromes Intracellular cytochrome electron transfer (proton coupled, 1 H+ in) | H+ [cytosol] + Ferricytochrome c [cytosol] + Periplasmic cytochromes c type - reduced [periplasm] -> H+ [periplasm] + Ferrocytochrome C [cytosol] + Periplasmic cytochromes c type oxidized [periplasm] | several | - | SEED_fig_6666666_304731_peg_3381 | -
Ferredoxin NADH linked hydrogenase | 3 H+ + NADH + Ferredoxin (reduced form 4:2) -> 2 H2 + NAD+ + Ferredoxin (oxidized form 4:2) | cytosol | - | SEED_fig_6666666_304731_peg_2694 | -
Ferredoxin NADPH linked hydrogenase | 2 H2 + NADP+ + Ferredoxin (oxidized form 4:2) <-> 3 H+ + NADPH + Ferredoxin (reduced form 4:2) | cytosol | - | SEED_fig_6666666_304731_peg_2694 | -

Genes: SEED_fig_6666666_304731_peg_2694, SEED_fig_6666666_304731_peg_3381

Subsystem: Energy Metabolism